MEint1719 (celawson87/reverseEcology): Lysine biosynthesis
Organism: an organism or community that the file does not name
6 reactions and 8 genes.
The model file names no subsystems; reactions are grouped by the subsystem or pathway that their identifiers have in BiGG, VMH, KEGG or MetaCyc, so a group may be only a fragment of its pathway.

reaction | equation | compartment | EC | gene rule | PMID
LL-2,6-Diaminoheptanedioate 2-epimerase | LL-2,6-Diaminopimelate <-> meso-2,6-Diaminopimelate | cytosol | 5.1.1.7 | MEint1719_CDS_223 | -
UDP-N-acetylmuramoyl-L-alanyl-D-glutamate:meso-2,6- | ATP + meso-2,6-Diaminopimelate + UDP-N-acetylmuramoyl-L-alanyl-D-glutamate -> ADP + Phosphate + H+ + UDP-N-acetylmuramoyl-L-alanyl-D-gamma-glutamyl-meso-2-6-diaminopimelate | cytosol | 6.3.2.13 | MEint1719_CDS_1019 or MEint1719_CDS_576 | -
UDP-N-acetylmuramoyl-L-alanyl-D-glutamyl-meso-2,6- | ATP + Ala-Ala + UDP-N-acetylmuramoyl-L-alanyl-D-gamma-glutamyl-meso-2-6-diaminopimelate -> ADP + Phosphate + H+ + UDP-N-acetylmuramoyl-L-alanyl-D-glutamyl-6-carboxy-L-lysyl-D-alanyl- D-alanine | cytosol | 6.3.2.10, 6.3.2.15 | MEint1719_CDS_826 | -
meso-2,6-Diaminoheptanedioate carboxy-lyase | H+ + meso-2,6-Diaminopimelate -> CO2 + L-Lysine | cytosol | 4.1.1.20 | MEint1719_CDS_801 | -
N-Succinyl-L-2,6-diaminoheptanedioate:2-ocoglytarate | 2-Oxoglutarate + N-Succinyl-L-2,6-diaminopimelate <-> L-Glutamate + N-Succinyl-L-2-amino-6-oxopimelate | cytosol | 2.6.1.17 | MEint1719_CDS_225 | -
Succinyl-CoA:2,3,4,5-tetrahydropyridine-2,6-dicarboxylate | CoA + N-Succinyl-L-2-amino-6-oxopimelate -> H2O + Succinyl-CoA + tetrahydrodipicolinate | cytosol | 2.3.1.117 | MEint1719_CDS_1793 or MEint1719_CDS_302 | -